One subsystem of Path2Models BMID000000142287, a genome-scale metabolic model of Xanthomonas citri subsp. citri Aw12879: 3 reactions and 5 genes.
The model assigns no subsystems; reactions are grouped by the KEGG pathway of their KEGG reaction, so a group may be only a fragment of its pathway. Arrows are two-way because the pipeline did not curate directions.

- H2O + dopamine + dioxygen ⇌ 3,4-dihydroxyphenylacetaldehyde + NH4(+) + hydrogen peroxide in the intracellular. 4-(2-Aminoethyl)-1,2-benzenediol:oxygen oxidoreductase(deaminating)(flavin-containing) (EC 1.4.3.21, 1.4.3.4, 1.4.3.6, 1.4.9.2), encoded by XCAW_04119. KEGG R04300.
- H(+) + H2O + dioxygen + L-tyrosine zwitterion ⇌ H(+) + NH4(+) + 3-(4-hydroxyphenyl)pyruvate + hydrogen peroxide in the intracellular. L-Tyrosine:oxygen oxidoreductase (deaminating) (EC 1.4.3.2), encoded by XCAW_00514 or XCAW_02571 or XCAW_02696 or XCAW_04116. KEGG R00729.
- 2-oxoglutarate + L-tyrosine zwitterion ⇌ 3-(4-hydroxyphenyl)pyruvate + L-glutamate in the intracellular. L-tyrosine:2-oxoglutarate aminotransferase (EC 2.6.1.1, 2.6.1.5, 2.6.1.57, 2.6.1.9), encoded by XCAW_02571 or XCAW_02696 or XCAW_04116 or XCAW_00514. KEGG R00734.

Subsystem: Isoquinoline alkaloid biosynthesis